One subsystem of AGORA2 Veillonella sp 6 1 27, a genome-scale metabolic model of Veillonella sp 6 1 27, version 2.01: 11 reactions and 7 genes.

1. 3,4-Dihydroxy-2-butanone-4-phosphate synthase, EC 4.1.99.12
   D-ribulose 5-phosphate(2-) → 3,4-dihydroxy-2-butanone 4-phosphate + Formate + proton  (cytosol)
   Genes: 450749.3.337_6.peg
   MetaNetX MNXR26412

2. riboflavin synthase, EC 2.5.1.9
   4-(1-D-Ribitylamino)-5-aminouracil + 3,4-dihydroxy-2-butanone 4-phosphate → 6,7-Dimethyl-8-(1-D-ribityl)lumazine + 2 Water + hydrogenphosphate  (cytosol)
   Genes: 450749.3.336_8.peg
   MetaNetX MNXR82301

3. riboflavin synthase, EC 2.5.1.9
   2 6,7-Dimethyl-8-(1-D-ribityl)lumazine → 4-(1-D-Ribitylamino)-5-aminouracil + Riboflavin  (cytosol)
   Genes: 450749.3.338_10.peg
   MetaNetX MNXR84099

4. Riboflavin Kinase, EC 2.7.1.26
   ATP + Riboflavin → ADP + FMN + proton  (cytosol)
   Genes: 450749.3.177_17_19.peg
   KEGG R00549; MetaNetX MNXR103429

5. FMN Adenylyltransferase, EC 2.7.7.2
   ATP + FMN + proton → Flavin adenine dinucleotide oxidized + Diphosphate  (cytosol)
   Genes: 450749.3.177_17_19.peg
   Rhea 17240; KEGG R00161; MetaNetX MNXR95501

6. diaminohydroxyphosphoribosylaminopryrimidine deaminase (25drapp), EC 3.5.4.26
   2,5-Diamino-6-(ribosylamino)-4-(3H)-pyrimidinone 5-phosphate + Water + proton → 5-Amino-6-(5-phosphoribosylamino)uracil + Ammonium  (cytosol)
   Genes: 450749.3.339_2_5.peg

7. 5-amino-6-(5-phosphoribosylamino)uracil reductase, EC 1.1.1.193
   5-Amino-6-(5-phosphoribosylamino)uracil + proton + Nicotinamide adenine dinucleotide phosphate - reduced → 5-Amino-6-(5-phosphoribitylamino)uracil + Nicotinamide adenine dinucleotide phosphate  (cytosol)
   Genes: 450749.3.339_2_5.peg
   MetaNetX MNXR745

8. pyrimidine phosphatase, EC 3.1.3.-
   5-Amino-6-(5-phosphoribitylamino)uracil + Water → 4-(1-D-Ribitylamino)-5-aminouracil + hydrogenphosphate  (cytosol)
   MetaNetX MNXR4352

9. GTP cyclohydrolase II, EC 3.5.4.25
   GTP + 3 Water → 2,5-Diamino-6-hydroxy-4-(5-phosphoribosylamino)-pyrimidine + Formate + 2 proton + Diphosphate  (cytosol)
   Genes: 450749.3.337_6.peg
   MetaNetX MNXR2835

10. diaminohydroxyphosphoribosylaminopyrimidine deaminase, EC 3.5.4.26
   2,5-Diamino-6-hydroxy-4-(5-phosphoribosylamino)-pyrimidine + Water + proton → 5-Amino-6-(5-phosphoribosylamino)uracil + Ammonium  (cytosol)
   Genes: 450749.3.peg.339
   MetaNetX MNXR82287

11. GTP diphosphokinase, EC 2.7.6.5
   ATP + GTP → AMP + Guanosine 3-diphosphate 5-triphosphate + proton  (cytosol)
   Genes: 450749.3.peg.590
   MetaNetX MNXR69192

Genes: 450749.3.339_2_5.peg, 450749.3.337_6.peg, 450749.3.peg.339, 450749.3.177_17_19.peg, 450749.3.peg.590, 450749.3.336_8.peg, 450749.3.338_10.peg

Subsystem: Vitamin B2 metabolism